SRR9205791.asm1 (Gibbons-Lab/2021_microbiome_course_data): Carbohydrates and related molecules
Organism: an organism or community that the file does not name
11 reactions and 8 genes.
The model file names no subsystems; reactions are grouped by the subsystem or pathway that their identifiers have in BiGG, VMH, KEGG or MetaCyc, so a group may be only a fragment of its pathway.

reaction | equation | compartment | EC | gene rule | PMID
Aldehyde dehydrogenase  aminoacetaldehyde  NAD | Aminoacetaldehyde C2H5NO + H2O + NAD+ -> Glycine + 2 H+ + NADH | cytosol | - | - | -
Arabinose reductase | L-Arabinose + H+ + NADPH <-> L Arabinitol + NADP+ | cytosol | 1.1.1.2, 1.1.1.21 | k141_16_40 | -
Galactarate dehydratase | D Galactarate -> 5 Dehydro 4 deoxy D glucarate + H2O | cytosol | 4.2.1.42 | k141_22_1 | -
5 dehydro 4 deoxyglucarate aldolase | 5 Dehydro 4 deoxy D glucarate -> 2 Hydroxy 3 oxopropanoate + Pyruvate | cytosol | 4.1.2.20 | - | -
2 hydroxy 3 oxopropionate reductase  NAD | (R)-Glycerate + NAD+ <-> 2 Hydroxy 3 oxopropanoate + H+ + NADH | cytosol | 1.1.1.60 | - | -
Glyoxalate carboligase | 2 Glyoxylate + H+ -> 2 Hydroxy 3 oxopropanoate + CO2 | cytosol | 4.1.1.47 | k141_45_42 | -
Gluconokinase | ATP + D Gluconate <-> 6-Phospho-D-gluconate + ADP + H+ | cytosol | 2.7.1.12 | k141_112_35 | -
Inositol catabolic reactions  lumped | 2-Inosose + ATP -> ADP + Dihydroxyacetone phosphate + 2 H+ + Malonate semialdehyde | cytosol | - | k141_38_13 and k141_45_42 | -
Alpha N arabinofuranosidase | Alpha L Arabinan + 3 H2O -> 3 L-Arabinose | extracellular space | - | k141_25_65 | -
B phosphoglucomutase | Beta D glucose 6 phosphate <-> Beta D Glucose 1 phosphate | cytosol | 5.4.2.6 | k141_28_21 | -
Succinate dehydrogenase | FADH2 [cytosol] + 2 H+ [extracellular space] + Menaquinone 7 [cytosol] -> FAD [cytosol] + 2 H+ [cytosol] + Menaquinol 7 [cytosol] | several | - | k141_23_54 | -